A KEGG organism pathway
Organism: Prochlorococcus marinus MIT 9313 (Prokaryotes > Bacteria > Cyanobacteriota > Prochlorococcus)
Derived from the reference map by orthology, which does not show that the pathway is active here.

[Reaction sequence 1]
Step 1: Pantothenate => D-4'-Phosphopantothenate. ATP + Pantothenate <=> ADP + D-4'-Phosphopantothenate (R03018, EC 2.7.1.33). Catalysed by type III pantothenate kinase: PMT_1623.
Step 2: D-4'-Phosphopantothenate => (R)-4'-Phosphopantothenoyl-L-cysteine. CTP + D-4'-Phosphopantothenate + L-Cysteine <=> CMP + Diphosphate + (R)-4'-Phosphopantothenoyl-L-cysteine (R04231, EC 6.3.2.5). Catalysed by phosphopantothenoylcysteine decarboxylase / phosphopantothenate---cysteine ligase: PMT_1802.
Step 3: (R)-4'-Phosphopantothenoyl-L-cysteine => Pantetheine 4'-phosphate. (R)-4'-Phosphopantothenoyl-L-cysteine <=> Pantetheine 4'-phosphate + CO2 (R03269, EC 4.1.1.36). Catalysed by phosphopantothenoylcysteine decarboxylase / phosphopantothenate---cysteine ligase: PMT_1802.
Step 4: Pantetheine 4'-phosphate <=> Dephospho-CoA. ATP + Pantetheine 4'-phosphate <=> Diphosphate + Dephospho-CoA (R03035, EC 2.7.7.3). Catalysed by pantetheine-phosphate adenylyltransferase: PMT_0722.
Step 5: Dephospho-CoA => CoA. ATP + Dephospho-CoA <=> ADP + CoA (R00130, EC 2.7.1.24). Catalysed by dephospho-CoA kinase: PMT_2136.

[Reaction sequence 2 (genes listed for only part of it)]
Step 1: L-Valine <=> 3-Methyl-2-oxobutanoic acid. L-Valine + 2-Oxoglutarate <=> 3-Methyl-2-oxobutanoic acid + L-Glutamate (R01214, EC 2.6.1.42). Catalysed by branched-chain amino acid aminotransferase: PMT_0728.
Step 2: 3-Methyl-2-oxobutanoic acid => 2-Dehydropantoate. 5,10-Methylenetetrahydrofolate + 3-Methyl-2-oxobutanoic acid + H2O <=> Tetrahydrofolate + 2-Dehydropantoate (R01226, EC 2.1.2.11). Catalysed by 3-methyl-2-oxobutanoate hydroxymethyltransferase: PMT_0318.
Step 3: 2-Dehydropantoate <=> (R)-Pantoate. Reaction R02472. No gene is listed for this step.
Step 4: New starting compound: L-Aspartate => beta-Alanine. Reaction R00489. No gene is listed for this step.
Step 5: (R)-Pantoate + beta-Alanine => Pantothenate. ATP + (R)-Pantoate + beta-Alanine <=> AMP + Diphosphate + Pantothenate (R02473, EC 6.3.2.1). Catalysed by pantoate ligase / CMP/dCMP kinase: putative bifunctional enzyme (PMT_1689).

[Further reactions]
3-Aminopropanal => beta-Alanine. 3-Aminopropanal + NAD+ + H2O <=> beta-Alanine + NADH + H+ (R00904, EC 1.2.1.3). Catalysed by aldehyde dehydrogenase (NAD+): PMT_0191.
CoA + Apo-[acyl-carrier protein] => Acyl-carrier protein + Adenosine 3',5'-bisphosphate. CoA + Apo-[acyl-carrier protein] <=> Adenosine 3',5'-bisphosphate + Acyl-carrier protein (R01625, EC 2.7.8.-). Catalysed by 4'-phosphopantetheinyl transferase: PMT_1621.
Pyruvate => (S)-2-Acetolactate. (S)-2-Acetolactate + CO2 <=> 2 Pyruvate (R00226, EC 2.2.1.6). Catalysed by acetolactate synthase I/II/III large subunit: PMT_1239; acetolactate synthase I/III small subunit: PMT_1176.
(S)-2-Acetolactate => (R)-2,3-Dihydroxy-3-methylbutanoate. (R)-2,3-Dihydroxy-3-methylbutanoate + NADP+ <=> (S)-2-Acetolactate + NADPH + H+ (R04439, EC 1.1.1.86). Catalysed by ketol-acid reductoisomerase: PMT_0313.
(R)-2,3-Dihydroxy-3-methylbutanoate => 3-Methyl-2-oxobutanoic acid. (R)-2,3-Dihydroxy-3-methylbutanoate <=> 3-Methyl-2-oxobutanoic acid + H2O (R04441, EC 4.2.1.9). Catalysed by dihydroxy-acid dehydratase: PMT_0560.
5,6-Dihydrouracil <=> Uracil. 5,6-Dihydrouracil + NAD+ <=> Uracil + NADH + H+ (R00977, EC 1.3.1.1). Catalysed by dihydropyrimidine dehydrogenase (NAD+) subunit PreT: PMT_1557.
Pantetheine => Pantetheine 4'-phosphate. ATP + Pantetheine <=> ADP + Pantetheine 4'-phosphate (R02971, EC 2.7.1.33). Catalysed by type III pantothenate kinase: PMT_1623.
N-((R)-Pantothenoyl)-L-cysteine => (R)-4'-Phosphopantothenoyl-L-cysteine. ATP + N-((R)-Pantothenoyl)-L-cysteine <=> ADP + (R)-4'-Phosphopantothenoyl-L-cysteine (R04391, EC 2.7.1.33). Catalysed by type III pantothenate kinase: PMT_1623.

This pathway is Pantothenate and CoA biosynthesis - Prochlorococcus marinus MIT 9313.
KEGG pathway pmt00770
Class: Metabolism > Metabolism of cofactors and vitamins

[Modules complete in this genome]
Valine/isoleucine biosynthesis, pyruvate => valine / 2-oxobutanoate => isoleucine (M00019)
Coenzyme A biosynthesis, pantothenate => CoA (M00120)
